699186.6 (emmamglass/Bacterial_Pathogens_GENRE_Database): Exchange and demand reactions
Organism: Enterococcus faecalis R712
41 reactions.

Boundary reactions, extracellular, both ways: L-Histidine; Mn2+; Na+; K+; Co3+; Fe2+; Mg; Nitrite; FADH2; Ca2+; 3-Methyl-2-oxobutanoate; 3MOP; Dethiobiotin; TPP; H+; Phosphate; mql7; O2; L-Alanine; L-Arginine; L-Asparagine; L-Aspartate; L-Cysteine; L-Glutamine; L-Glutamate; Glycine; L-Isoleucine; L-Leucine; L-Lysine; L-Methionine; L-Phenylalanine; L-Proline; L-Serine; L-Threonine; L-Tryptophan; L-Tyrosine; L-Valine; D-Glucose; Co2+; Cl-.
Boundary reactions, cytosol, leaves the system: Biomass.